A KEGG organism pathway
Organism: Bacillus megaterium WSH-002 (Prokaryotes > Bacteria > Bacilli > Priestia)
Projected from a reference pathway through KEGG orthologs, so not all of it need apply to this organism.

[Reactions]
- 4-Hydroxy-2-oxopentanoate => Pyruvate + Acetaldehyde. Acetaldehyde + Pyruvate <=> 4-Hydroxy-2-oxopentanoate (R00750, EC 4.1.3.39). Catalysed by 4-hydroxy 2-oxovalerate aldolase: BMWSH_3486.
- 2-Hydroxymuconate <=> gamma-Oxalocrotonate (R03966, EC 5.3.2.6). Catalysed by 4-oxalocrotonate tautomerase: ywhB (BMWSH_0085).

This pathway is Dioxin degradation - Bacillus megaterium WSH-002.
KEGG pathway bmh00621
Class: Metabolism > Xenobiotics biodegradation and metabolism
